TRANSPORT, EXTRACELLULAR in an organism or community that the file does not name (part 2 of 6)
Subsystem of reduced_model_S8 (LewisLabUCSD/iCHO3K), a genome-scale metabolic model of an organism or community that the file does not name. It holds 940 reactions and 208 genes.

156. L-glycerate export
   (s)-glycerate [cytosol] -> (s)-glycerate [extracellular space]

157. guanosine facilated transport in cytosol
   guanosine [extracellular space] <-> guanosine [cytosol]
   Genes: Slc29a2 or LOC100754792

158. Guanine transport
   guanine [extracellular space] <-> guanine [cytosol]
   Genes: Slc29a2 or LOC100754792

159. H2O transport via diffusion
   h2o [extracellular space] <-> h2o [cytosol]
   Genes: LOC100752599 or Aqp4 or Aqp10 or Aqp11 or Aqp9 or Aqp1 or Aqp7 or Aqp3 or Aqp8 or Aqp5 or Aqp2 or Aqp6 or Mip

160. xenobiotic transport
   umbelliferone; 7-hydroxy-2h-1-benzopyran-2-one [extracellular space] <-> umbelliferone; 7-hydroxy-2h-1-benzopyran-2-one [cytosol]

161. HMR 0261
   atp c10h12n5o13p3 [cytosol] + h2o [cytosol] + vaccenic acid [cytosol] -> H+ [cytosol] + phosphate [cytosol] + adp c10h12n5o10p2 [cytosol] + vaccenic acid [extracellular space]
   Genes: Abca1

162. HMR 0317
   atp c10h12n5o13p3 [cytosol] + h2o [cytosol] + behenate, docosanoate [cytosol] -> H+ [cytosol] + phosphate [cytosol] + adp c10h12n5o10p2 [cytosol] + behenate, docosanoate [extracellular space]
   Genes: Abca1

163. HMR 0415
   atp c10h12n5o13p3 [cytosol] + h2o [cytosol] + adrenic acid [cytosol] -> H+ [cytosol] + phosphate [cytosol] + adp c10h12n5o10p2 [cytosol] + adrenic acid [extracellular space]
   Genes: Abca1

164. HMR 0770
   d-glucosyl-n-acylsphingosine [cytosol] <-> d-glucosyl-n-acylsphingosine [extracellular space]
   Genes: Gltp

165. HMR 9191
   d-serine [extracellular space] -> d-serine [cytosol]
   Genes: Slc7a10 or Slc3a2

166. D-Serine/Glutamine reversible exchange
   l-glutamine [cytosol] + d-serine [extracellular space] <-> d-serine [cytosol] + l-glutamine [extracellular space]
   Genes: Slc3a2 and Slc7a10

167. L-alanine/L-glutamine Na-dependent exchange (Gln-L in)
   l-alanine [cytosol] + sodium [extracellular space] + l-glutamine [extracellular space] -> l-glutamine [cytosol] + sodium [cytosol] + l-alanine [extracellular space]
   Genes: Slc1a5

168. L-alanine/L-asparagine Na-dependent exchange (Ala-L in)
   l-asparagine [cytosol] + sodium [extracellular space] + l-alanine [extracellular space] -> l-alanine [cytosol] + sodium [cytosol] + l-asparagine [extracellular space]
   Genes: Slc1a5

169. L-alanine/L-asparagine Na-dependent exchange (Asn-L in)
   l-alanine [cytosol] + sodium [extracellular space] + l-asparagine [extracellular space] -> l-asparagine [cytosol] + sodium [cytosol] + l-alanine [extracellular space]
   Genes: Slc1a5

170. L-alanine/L-cysteine Na-dependent exchange (Ala-L in)
   l-cysteine [cytosol] + sodium [extracellular space] + l-alanine [extracellular space] -> l-alanine [cytosol] + l-cysteine [extracellular space] + sodium [cytosol]
   Genes: Slc1a4 or Slc1a5

171. L-alanine/L-cysteine Na-dependent exchange (Cys-L in)
   l-alanine [cytosol] + l-cysteine [extracellular space] + sodium [extracellular space] -> l-cysteine [cytosol] + sodium [cytosol] + l-alanine [extracellular space]
   Genes: Slc1a5

172. L-alanine/L-glutamine Na-dependent exchange (Ala-L in)
   l-glutamine [cytosol] + sodium [extracellular space] + l-alanine [extracellular space] -> l-alanine [cytosol] + sodium [cytosol] + l-glutamine [extracellular space]
   Genes: Slc1a5

173. L-alanine/L-serine Na-dependent exchange (Ser-L in)
   l-alanine [cytosol] + sodium [extracellular space] + l-serine [extracellular space] -> l-serine [cytosol] + sodium [cytosol] + l-alanine [extracellular space]
   Genes: Slc1a5

174. L-alanine/L-serine Na-dependent exchange (Ala-L in)
   l-serine [cytosol] + sodium [extracellular space] + l-alanine [extracellular space] -> l-alanine [cytosol] + sodium [cytosol] + l-serine [extracellular space]
   Genes: Slc1a5

175. L-alanine/L-threonine Na-dependent exchange (Thr-L in)
   l-alanine [cytosol] + sodium [extracellular space] + l-threonine [extracellular space] -> l-threonine [cytosol] + sodium [cytosol] + l-alanine [extracellular space]
   Genes: Slc1a5

176. Alanine-Sodium symporter
   sodium [extracellular space] + l-alanine [extracellular space] -> l-alanine [cytosol] + sodium [cytosol]
   Genes: Slc38a1 or Slc38a2 or Slc38a4

177. Amino Acid-Polyamine-Organocation (APC) TCDB:2.A.3.8.1
   l-tryptophan [cytosol] + l-alanine [extracellular space] <-> l-alanine [cytosol] + l-tryptophan [extracellular space]
   Genes: Slc7a5

178. Amino Acid-Polyamine-Organocation (APC) TCDB:2.A.3.8.1
   l-tyrosine [cytosol] + l-alanine [extracellular space] <-> l-alanine [cytosol] + l-tyrosine [extracellular space]
   Genes: Slc7a5

179. Amino Acid-Polyamine-Organocation (APC) TCDB:2.A.3.8.1
   l-leucine [cytosol] + l-alanine [extracellular space] <-> l-alanine [cytosol] + l-leucine [extracellular space]
   Genes: Slc7a5

180. Amino Acid-Polyamine-Organocation (APC) TCDB:2.A.3.8.1
   l-proline [cytosol] + l-alanine [extracellular space] <-> l-alanine [cytosol] + l-proline [extracellular space]
   Genes: Slc7a5

181. Amino Acid-Polyamine-Organocation (APC) TCDB:2.A.3.8.1
   l-asparagine [cytosol] + l-alanine [extracellular space] <-> l-alanine [cytosol] + l-asparagine [extracellular space]
   Genes: Slc7a5

182. Amino Acid-Polyamine-Organocation (APC) TCDB:2.A.3.8.1
   l-homoserine [cytosol] + l-alanine [extracellular space] <-> l-alanine [cytosol] + l-homoserine [extracellular space]
   Genes: Slc7a5

183. Amino Acid-Polyamine-Organocation (APC) TCDB:2.A.3.8.1
   l-isoleucine [cytosol] + l-alanine [extracellular space] <-> l-alanine [cytosol] + l-isoleucine [extracellular space]
   Genes: Slc7a5

184. Y+LAT2 Utilized transport
   l-alanine [cytosol] + sodium [extracellular space] + l-methionine [extracellular space] -> l-methionine [cytosol] + sodium [cytosol] + l-alanine [extracellular space]
   Genes: Slc7a6 and Slc3a2

185. L-alanine/L-threonine Na-dependent exchange (Ala-L in)
   l-threonine [cytosol] + sodium [extracellular space] + l-alanine [extracellular space] -> l-alanine [cytosol] + sodium [cytosol] + l-threonine [extracellular space]
   Genes: Slc1a5

186. Y+LAT2 Utilized transport
   l-alanine [cytosol] + sodium [extracellular space] + l-tryptophan [extracellular space] -> l-tryptophan [cytosol] + sodium [cytosol] + l-alanine [extracellular space]
   Genes: Slc7a6 and Slc3a2

187. Y+LAT2 Utilized transport
   l-methionine [cytosol] + sodium [extracellular space] + l-alanine [extracellular space] -> l-alanine [cytosol] + sodium [cytosol] + l-methionine [extracellular space]
   Genes: Slc7a6 and Slc3a2

188. Y+LAT2 Utilized transport
   l-alanine [cytosol] + sodium [extracellular space] + l-phenylalanine [extracellular space] -> l-phenylalanine [cytosol] + sodium [cytosol] + l-alanine [extracellular space]
   Genes: Slc7a6 and Slc3a2

189. Y+LAT2 Utilized transport
   l-tryptophan [cytosol] + sodium [extracellular space] + l-alanine [extracellular space] -> l-alanine [cytosol] + sodium [cytosol] + l-tryptophan [extracellular space]
   Genes: Slc7a6 and Slc3a2

190. Y+LAT2 Utilized transport
   l-alanine [cytosol] + sodium [extracellular space] + l-tyrosine [extracellular space] -> l-tyrosine [cytosol] + sodium [cytosol] + l-alanine [extracellular space]
   Genes: Slc7a6 and Slc3a2

191. Y+LAT2 Utilized transport
   l-phenylalanine [cytosol] + sodium [extracellular space] + l-alanine [extracellular space] -> l-alanine [cytosol] + sodium [cytosol] + l-phenylalanine [extracellular space]
   Genes: Slc7a6 and Slc3a2

192. Y+LAT2 Utilized transport
   l-alanine [cytosol] + l-leucine [extracellular space] + sodium [extracellular space] -> l-leucine [cytosol] + sodium [cytosol] + l-alanine [extracellular space]
   Genes: Slc7a6 and Slc3a2

193. Y+LAT2 Utilized transport
   l-tyrosine [cytosol] + sodium [extracellular space] + l-alanine [extracellular space] -> l-alanine [cytosol] + sodium [cytosol] + l-tyrosine [extracellular space]
   Genes: Slc7a6 and Slc3a2

194. Y+LAT2 Utilized transport
   l-alanine [cytosol] + sodium [extracellular space] + l-proline [extracellular space] -> l-proline [cytosol] + sodium [cytosol] + l-alanine [extracellular space]
   Genes: Slc7a6 and Slc3a2

195. Y+LAT2 Utilized transport
   l-leucine [cytosol] + sodium [extracellular space] + l-alanine [extracellular space] -> l-alanine [cytosol] + l-leucine [extracellular space] + sodium [cytosol]
   Genes: Slc7a6 and Slc3a2

196. Y+LAT2 Utilized transport
   l-alanine [cytosol] + sodium [extracellular space] + l-valine [extracellular space] -> l-valine [cytosol] + sodium [cytosol] + l-alanine [extracellular space]
   Genes: Slc7a6 and Slc3a2

197. Y+LAT2 Utilized transport
   l-proline [cytosol] + sodium [extracellular space] + l-alanine [extracellular space] -> l-alanine [cytosol] + sodium [cytosol] + l-proline [extracellular space]
   Genes: Slc7a6 and Slc3a2

198. Y+LAT2 Utilized transport
   l-alanine [cytosol] + sodium [extracellular space] + l-homoserine [extracellular space] -> l-homoserine [cytosol] + sodium [cytosol] + l-alanine [extracellular space]
   Genes: Slc7a6 and Slc3a2

199. Y+LAT2 Utilized transport
   l-valine [cytosol] + sodium [extracellular space] + l-alanine [extracellular space] -> l-alanine [cytosol] + sodium [cytosol] + l-valine [extracellular space]
   Genes: Slc7a6 and Slc3a2

200. Y+LAT2 Utilized transport
   l-alanine [cytosol] + sodium [extracellular space] + l-isoleucine [extracellular space] -> l-isoleucine [cytosol] + sodium [cytosol] + l-alanine [extracellular space]
   Genes: Slc7a6 and Slc3a2

201. Y+LAT2 Utilized transport
   l-homoserine [cytosol] + sodium [extracellular space] + l-alanine [extracellular space] -> l-alanine [cytosol] + sodium [cytosol] + l-homoserine [extracellular space]
   Genes: Slc7a6 and Slc3a2

202. Amino Acid-Polyamine-Organocation (APC) TCDB:2.A.3.8.15
   l-alanine [cytosol] + l-lysinium(1+) [extracellular space] -> l-lysinium(1+) [cytosol] + l-alanine [extracellular space]
   Genes: (Slc7a6 or Slc7a9) and Slc3a2

203. Y+LAT2 Utilized transport
   l-isoleucine [cytosol] + sodium [extracellular space] + l-alanine [extracellular space] -> l-alanine [cytosol] + sodium [cytosol] + l-isoleucine [extracellular space]
   Genes: Slc7a6 and Slc3a2

204. Amino Acid-Polyamine-Organocation (APC) TCDB:2.A.3.8.15
   l-alanine [cytosol] + l-argininium(1+) [extracellular space] -> l-argininium(1+) [cytosol] + l-alanine [extracellular space]
   Genes: (Slc7a6 or Slc7a9) and Slc3a2

205. Y+LAT2 Utilized transport
   l-lysinium(1+) [cytosol] + sodium [extracellular space] + l-alanine [extracellular space] -> l-alanine [cytosol] + sodium [cytosol] + l-lysinium(1+) [extracellular space]
   Genes: Slc7a6 and Slc3a2

206. Amino Acid-Polyamine-Organocation (APC) TCDB:2.A.3.8.15
   l-alanine [cytosol] + l-histidine [extracellular space] -> l-histidine [cytosol] + l-alanine [extracellular space]
   Genes: (Slc7a6 or Slc7a9) and Slc3a2

207. Y+LAT2 Utilized transport
   l-argininium(1+) [cytosol] + sodium [extracellular space] + l-alanine [extracellular space] -> l-alanine [cytosol] + sodium [cytosol] + l-argininium(1+) [extracellular space]
   Genes: Slc7a6 and Slc3a2

208. Amino Acid-Polyamine-Organocation (APC) TCDB:2.A.3.8.15
   l-alanine [cytosol] + l-citrulline [extracellular space] -> l-citrulline [cytosol] + l-alanine [extracellular space]
   Genes: (Slc7a6 or Slc7a9) and Slc3a2

209. Y+LAT2 Utilized transport
   ornithine [cytosol] + sodium [extracellular space] + l-alanine [extracellular space] -> l-alanine [cytosol] + ornithine [extracellular space] + sodium [cytosol]
   Genes: Slc7a6 and Slc3a2

210. Y+LAT2 Utilized transport
   ornithine [cytosol] + l-lysinium(1+) [extracellular space] <-> ornithine [extracellular space] + l-lysinium(1+) [cytosol]
   Genes: Slc7a6 and Slc3a2

211. Arginine/Lysine exchanger (Arg in)
   l-lysinium(1+) [cytosol] + l-argininium(1+) [extracellular space] <-> l-argininium(1+) [cytosol] + l-lysinium(1+) [extracellular space]
   Genes: (Slc7a6 and Slc3a2) or (Slc7a9 and Slc3a1)

212. Y+LAT2 Utilized transport
   ornithine [cytosol] + l-argininium(1+) [extracellular space] <-> l-argininium(1+) [cytosol] + ornithine [extracellular space]
   Genes: Slc7a6 and Slc3a2

213. Y+LAT2 Utilized transport
   l-histidine [cytosol] + sodium [extracellular space] + l-argininium(1+) [extracellular space] <-> l-argininium(1+) [cytosol] + sodium [cytosol] + l-histidine [extracellular space]
   Genes: Slc7a6 and Slc3a2

214. Y+LAT2 Utilized transport
   l-citrulline [cytosol] + l-argininium(1+) [extracellular space] <-> l-argininium(1+) [cytosol] + l-citrulline [extracellular space]
   Genes: Slc7a6 and Slc3a2

215. Y+LAT2 Utilized transport
   l-argininium(1+) [cytosol] + glycine [extracellular space] + sodium [extracellular space] -> glycine [cytosol] + sodium [cytosol] + l-argininium(1+) [extracellular space]
   Genes: Slc7a6 and Slc3a2

216. Transport by Y+Lat-2 into Extracellular Space
   n1-acetylspermidine [cytosol] + l-argininium(1+) [extracellular space] -> l-argininium(1+) [cytosol] + n(1)-acetylspermidine [extracellular space]
   Genes: Slc7a6 and Slc3a2

217. Y+LAT2 Utilized transport
   l-argininium(1+) [cytosol] + sodium [extracellular space] + l-glutamine [extracellular space] <-> l-glutamine [cytosol] + sodium [cytosol] + l-argininium(1+) [extracellular space]
   Genes: Slc7a6 and Slc3a2

218. Y+LAT2 Utilized transport
   l-argininium(1+) [cytosol] + sodium [extracellular space] + l-methionine [extracellular space] <-> l-methionine [cytosol] + sodium [cytosol] + l-argininium(1+) [extracellular space]
   Genes: Slc7a6 and Slc3a2

219. Y+LAT2 Utilized transport
   l-argininium(1+) [cytosol] + l-cysteine [extracellular space] + sodium [extracellular space] <-> l-cysteine [cytosol] + sodium [cytosol] + l-argininium(1+) [extracellular space]
   Genes: Slc7a6 and Slc3a2

220. Y+LAT2 / Y+LAT1 Utilized transport
   l-argininium(1+) [cytosol] + l-leucine [extracellular space] + sodium [extracellular space] <-> l-leucine [cytosol] + sodium [cytosol] + l-argininium(1+) [extracellular space]
   Genes: (Slc7a6 and Slc3a2) or (Slc7a7 and Slc3a2)

221. Amino Acid-Polyamine-Organocation (APC) TCDB:2.A.3.8.15
   glycine [cytosol] + l-argininium(1+) [extracellular space] -> l-argininium(1+) [cytosol] + glycine [extracellular space]
   Genes: (Slc7a6 or Slc7a9) and Slc3a2

222. Y+LAT2 Utilized transport
   l-argininium(1+) [cytosol] + sodium [extracellular space] + l-serine [extracellular space] -> l-serine [cytosol] + sodium [cytosol] + l-argininium(1+) [extracellular space]
   Genes: Slc7a6 and Slc3a2

223. Amino Acid-Polyamine-Organocation (APC) TCDB:2.A.3.8.15
   l-glutamine [cytosol] + l-argininium(1+) [extracellular space] -> l-argininium(1+) [cytosol] + l-glutamine [extracellular space]
   Genes: (Slc7a6 or Slc7a9) and Slc3a2

224. Y+LAT2 Utilized transport
   l-argininium(1+) [cytosol] + sodium [extracellular space] + l-tryptophan [extracellular space] -> l-tryptophan [cytosol] + sodium [cytosol] + l-argininium(1+) [extracellular space]
   Genes: Slc7a6 and Slc3a2

225. Amino Acid-Polyamine-Organocation (APC) TCDB:2.A.3.8.15
   l-serine [cytosol] + l-argininium(1+) [extracellular space] -> l-argininium(1+) [cytosol] + l-serine [extracellular space]
   Genes: (Slc7a6 or Slc7a9) and Slc3a2

226. Y+LAT2 Utilized transport
   l-argininium(1+) [cytosol] + sodium [extracellular space] + l-phenylalanine [extracellular space] -> l-phenylalanine [cytosol] + sodium [cytosol] + l-argininium(1+) [extracellular space]
   Genes: Slc7a6 and Slc3a2

227. Amino Acid-Polyamine-Organocation (APC) TCDB:2.A.3.8.15
   l-methionine [cytosol] + l-argininium(1+) [extracellular space] -> l-argininium(1+) [cytosol] + l-methionine [extracellular space]
   Genes: (Slc7a6 or Slc7a9) and Slc3a2

228. Y+LAT2 Utilized transport
   l-argininium(1+) [cytosol] + sodium [extracellular space] + l-tyrosine [extracellular space] -> l-tyrosine [cytosol] + sodium [cytosol] + l-argininium(1+) [extracellular space]
   Genes: Slc7a6 and Slc3a2

229. Amino Acid-Polyamine-Organocation (APC) TCDB:2.A.3.8.15
   l-tryptophan [cytosol] + l-argininium(1+) [extracellular space] -> l-argininium(1+) [cytosol] + l-tryptophan [extracellular space]
   Genes: (Slc7a6 or Slc7a9) and Slc3a2

230. Y+LAT2 Utilized transport
   l-argininium(1+) [cytosol] + sodium [extracellular space] + l-proline [extracellular space] -> l-proline [cytosol] + sodium [cytosol] + l-argininium(1+) [extracellular space]
   Genes: Slc7a6 and Slc3a2

231. Amino Acid-Polyamine-Organocation (APC) TCDB:2.A.3.8.15
   l-phenylalanine [cytosol] + l-argininium(1+) [extracellular space] -> l-argininium(1+) [cytosol] + l-phenylalanine [extracellular space]
   Genes: (Slc7a6 or Slc7a9) and Slc3a2

232. Y+LAT2 Utilized transport
   l-argininium(1+) [cytosol] + sodium [extracellular space] + l-asparagine [extracellular space] -> l-asparagine [cytosol] + sodium [cytosol] + l-argininium(1+) [extracellular space]
   Genes: Slc7a6 and Slc3a2

233. Amino Acid-Polyamine-Organocation (APC) TCDB:2.A.3.8.15
   l-tyrosine [cytosol] + l-argininium(1+) [extracellular space] -> l-argininium(1+) [cytosol] + l-tyrosine [extracellular space]
   Genes: (Slc7a6 or Slc7a9) and Slc3a2

234. Y+LAT2 Utilized transport
   l-argininium(1+) [cytosol] + sodium [extracellular space] + l-valine [extracellular space] -> l-valine [cytosol] + sodium [cytosol] + l-argininium(1+) [extracellular space]
   Genes: Slc7a6 and Slc3a2

235. Amino Acid-Polyamine-Organocation (APC) TCDB:2.A.3.8.15
   l-cysteine [cytosol] + l-argininium(1+) [extracellular space] -> l-argininium(1+) [cytosol] + l-cysteine [extracellular space]
   Genes: (Slc7a6 or Slc7a9) and Slc3a2

236. Y+LAT2 Utilized transport
   l-argininium(1+) [cytosol] + sodium [extracellular space] + l-threonine [extracellular space] -> l-threonine [cytosol] + sodium [cytosol] + l-argininium(1+) [extracellular space]
   Genes: Slc7a6 and Slc3a2

237. Amino Acid-Polyamine-Organocation (APC) TCDB:2.A.3.8.15
   l-leucine [cytosol] + l-argininium(1+) [extracellular space] -> l-argininium(1+) [cytosol] + l-leucine [extracellular space]
   Genes: (Slc7a6 or Slc7a9) and Slc3a2

238. Y+LAT2 Utilized transport
   l-argininium(1+) [cytosol] + sodium [extracellular space] + l-homoserine [extracellular space] -> l-homoserine [cytosol] + sodium [cytosol] + l-argininium(1+) [extracellular space]
   Genes: Slc7a6 and Slc3a2

239. Amino Acid-Polyamine-Organocation (APC) TCDB:2.A.3.8.15
   l-proline [cytosol] + l-argininium(1+) [extracellular space] -> l-argininium(1+) [cytosol] + l-proline [extracellular space]
   Genes: (Slc7a6 or Slc7a9) and Slc3a2

240. Y+LAT2 Utilized transport
   l-argininium(1+) [cytosol] + sodium [extracellular space] + l-isoleucine [extracellular space] -> l-isoleucine [cytosol] + sodium [cytosol] + l-argininium(1+) [extracellular space]
   Genes: Slc7a6 and Slc3a2

241. Amino Acid-Polyamine-Organocation (APC) TCDB:2.A.3.8.15
   l-asparagine [cytosol] + l-argininium(1+) [extracellular space] -> l-argininium(1+) [cytosol] + l-asparagine [extracellular space]
   Genes: (Slc7a6 or Slc7a9) and Slc3a2

242. L-cysteine/L-asparagine Na-dependent exchange (Asn-L in)
   l-cysteine [cytosol] + sodium [extracellular space] + l-asparagine [extracellular space] -> l-asparagine [cytosol] + l-cysteine [extracellular space] + sodium [cytosol]
   Genes: Slc1a5

243. L-cysteine/L-asparagine Na-dependent exchange (Cys-L in)
   l-asparagine [cytosol] + l-cysteine [extracellular space] + sodium [extracellular space] -> l-cysteine [cytosol] + sodium [cytosol] + l-asparagine [extracellular space]
   Genes: Slc1a5

244. L-glutamine/L-asparagine Na-dependent exchange (Asn-L in)
   l-glutamine [cytosol] + sodium [extracellular space] + l-asparagine [extracellular space] -> l-asparagine [cytosol] + sodium [cytosol] + l-glutamine [extracellular space]
   Genes: Slc1a5

245. L-glutamine/L-asparagine Na-dependent exchange (Gln-L in)
   l-asparagine [cytosol] + sodium [extracellular space] + l-glutamine [extracellular space] -> l-glutamine [cytosol] + sodium [cytosol] + l-asparagine [extracellular space]
   Genes: Slc1a5

246. L-serine/L-asparagine Na-dependent exchange (Asn-L in)
   l-serine [cytosol] + sodium [extracellular space] + l-asparagine [extracellular space] -> l-asparagine [cytosol] + sodium [cytosol] + l-serine [extracellular space]
   Genes: Slc1a5

247. L-serine/L-asparagine Na-dependent exchange (Ser-L in)
   l-asparagine [cytosol] + sodium [extracellular space] + l-serine [extracellular space] -> l-serine [cytosol] + sodium [cytosol] + l-asparagine [extracellular space]
   Genes: Slc1a5

248. L-asparagine transport in via sodium symport
   sodium [extracellular space] + l-asparagine [extracellular space] -> l-asparagine [cytosol] + sodium [cytosol]
   Genes: Slc38a1 or Slc38a2 or Slc38a4

249. L-threonine/L-asparagine Na-dependent exchange (Thr-L in)
   l-asparagine [cytosol] + sodium [extracellular space] + l-threonine [extracellular space] -> l-threonine [cytosol] + sodium [cytosol] + l-asparagine [extracellular space]
   Genes: Slc1a5

250. L-threonine/L-asparagine Na-dependent exchange (Asn-L in)
   l-threonine [cytosol] + sodium [extracellular space] + l-asparagine [extracellular space] -> l-asparagine [cytosol] + sodium [cytosol] + l-threonine [extracellular space]
   Genes: Slc1a5

251. Amino Acid-Polyamine-Organocation (APC) TCDB:2.A.3.8.1
   l-asparagine [cytosol] + glycine [extracellular space] <-> glycine [cytosol] + l-asparagine [extracellular space]
   Genes: Slc7a5

252. Amino Acid-Polyamine-Organocation (APC) TCDB:2.A.3.8.1
   l-asparagine [cytosol] + l-glutamine [extracellular space] <-> l-glutamine [cytosol] + l-asparagine [extracellular space]
   Genes: Slc7a5

253. Amino Acid-Polyamine-Organocation (APC) TCDB:2.A.3.8.1
   l-asparagine [cytosol] + l-serine [extracellular space] <-> l-serine [cytosol] + l-asparagine [extracellular space]
   Genes: Slc7a5

254. Amino Acid-Polyamine-Organocation (APC) TCDB:2.A.3.8.1
   l-asparagine [cytosol] + l-methionine [extracellular space] <-> l-methionine [cytosol] + l-asparagine [extracellular space]
   Genes: Slc7a5

255. Amino Acid-Polyamine-Organocation (APC) TCDB:2.A.3.8.1
   l-asparagine [cytosol] + l-tryptophan [extracellular space] <-> l-tryptophan [cytosol] + l-asparagine [extracellular space]
   Genes: Slc7a5

256. Amino Acid-Polyamine-Organocation (Apc) Tcdb:2.A.3.8.1
   l-asparagine [cytosol] + l-phenylalanine [extracellular space] <-> l-phenylalanine [cytosol] + l-asparagine [extracellular space]
   Genes: Slc7a5

257. Amino Acid-Polyamine-Organocation (APC) TCDB:2.A.3.8.1
   l-asparagine [cytosol] + l-tyrosine [extracellular space] <-> l-tyrosine [cytosol] + l-asparagine [extracellular space]
   Genes: Slc7a5

258. Amino Acid-Polyamine-Organocation (APC) TCDB:2.A.3.8.1
   l-asparagine [cytosol] + l-cysteine [extracellular space] <-> l-cysteine [cytosol] + l-asparagine [extracellular space]
   Genes: Slc7a5 and Slc3a2

259. Amino Acid-Polyamine-Organocation (APC) TCDB:2.A.3.8.1
   l-asparagine [cytosol] + l-leucine [extracellular space] <-> l-leucine [cytosol] + l-asparagine [extracellular space]
   Genes: Slc7a5 and Slc3a2

260. Amino Acid-Polyamine-Organocation (APC) TCDB:2.A.3.8.1
   l-asparagine [cytosol] + l-proline [extracellular space] <-> l-proline [cytosol] + l-asparagine [extracellular space]
   Genes: Slc7a5 and Slc3a2

261. Amino Acid-Polyamine-Organocation (APC) TCDB:2.A.3.8.1
   l-valine [cytosol] + l-asparagine [extracellular space] <-> l-asparagine [cytosol] + l-valine [extracellular space]
   Genes: Slc7a5 and Slc3a2

262. Amino Acid-Polyamine-Organocation (APC) TCDB:2.A.3.8.1
   l-threonine [cytosol] + l-asparagine [extracellular space] <-> l-asparagine [cytosol] + l-threonine [extracellular space]
   Genes: Slc7a5 and Slc3a2

263. Amino Acid-Polyamine-Organocation (APC) TCDB:2.A.3.8.1
   l-homoserine [cytosol] + l-asparagine [extracellular space] <-> l-asparagine [cytosol] + l-homoserine [extracellular space]
   Genes: Slc7a5 and Slc3a2

264. Amino Acid-Polyamine-Organocation (APC) TCDB:2.A.3.8.1
   l-isoleucine [cytosol] + l-asparagine [extracellular space] <-> l-asparagine [cytosol] + l-isoleucine [extracellular space]
   Genes: Slc7a5 and Slc3a2

265. Y+LAT2 Utilized transport
   l-asparagine [cytosol] + glycine [extracellular space] + sodium [extracellular space] -> glycine [cytosol] + sodium [cytosol] + l-asparagine [extracellular space]
   Genes: Slc7a6 and Slc3a2

266. Y+LAT2 Utilized transport
   glycine [cytosol] + sodium [extracellular space] + l-asparagine [extracellular space] -> l-asparagine [cytosol] + glycine [extracellular space] + sodium [cytosol]
   Genes: Slc7a6 and Slc3a2

267. Y+LAT2 Utilized transport
   l-asparagine [cytosol] + sodium [extracellular space] + l-methionine [extracellular space] -> l-methionine [cytosol] + sodium [cytosol] + l-asparagine [extracellular space]
   Genes: Slc7a6 and Slc3a2

268. Y+LAT2 Utilized transport
   l-methionine [cytosol] + sodium [extracellular space] + l-asparagine [extracellular space] -> l-asparagine [cytosol] + sodium [cytosol] + l-methionine [extracellular space]
   Genes: Slc7a6 and Slc3a2

269. Y+LAT2 Utilized transport
   l-asparagine [cytosol] + sodium [extracellular space] + l-tryptophan [extracellular space] -> l-tryptophan [cytosol] + sodium [cytosol] + l-asparagine [extracellular space]
   Genes: Slc7a6 and Slc3a2

270. Y+LAT2 Utilized transport
   l-tryptophan [cytosol] + sodium [extracellular space] + l-asparagine [extracellular space] -> l-asparagine [cytosol] + sodium [cytosol] + l-tryptophan [extracellular space]
   Genes: Slc7a6 and Slc3a2

271. Y+LAT2 Utilized transport
   l-asparagine [cytosol] + sodium [extracellular space] + l-phenylalanine [extracellular space] -> l-phenylalanine [cytosol] + sodium [cytosol] + l-asparagine [extracellular space]
   Genes: Slc7a6 and Slc3a2

272. Y+LAT2 Utilized transport
   l-phenylalanine [cytosol] + sodium [extracellular space] + l-asparagine [extracellular space] -> l-asparagine [cytosol] + sodium [cytosol] + l-phenylalanine [extracellular space]
   Genes: Slc7a6 and Slc3a2

273. Y+LAT2 Utilized transport
   l-asparagine [cytosol] + sodium [extracellular space] + l-tyrosine [extracellular space] -> l-tyrosine [cytosol] + sodium [cytosol] + l-asparagine [extracellular space]
   Genes: Slc7a6 and Slc3a2

274. Y+LAT2 Utilized transport
   l-tyrosine [cytosol] + sodium [extracellular space] + l-asparagine [extracellular space] -> l-asparagine [cytosol] + sodium [cytosol] + l-tyrosine [extracellular space]
   Genes: Slc7a6 and Slc3a2

275. Y+LAT2 Utilized transport
   l-asparagine [cytosol] + l-leucine [extracellular space] + sodium [extracellular space] -> l-leucine [cytosol] + sodium [cytosol] + l-asparagine [extracellular space]
   Genes: Slc7a6 and Slc3a2

276. Y+LAT2 Utilized transport
   l-leucine [cytosol] + sodium [extracellular space] + l-asparagine [extracellular space] -> l-asparagine [cytosol] + l-leucine [extracellular space] + sodium [cytosol]
   Genes: Slc7a6 and Slc3a2

277. Y+LAT2 Utilized transport
   l-asparagine [cytosol] + sodium [extracellular space] + l-proline [extracellular space] -> l-proline [cytosol] + sodium [cytosol] + l-asparagine [extracellular space]
   Genes: Slc7a6 and Slc3a2

278. Y+LAT2 Utilized transport
   l-proline [cytosol] + sodium [extracellular space] + l-asparagine [extracellular space] -> l-asparagine [cytosol] + sodium [cytosol] + l-proline [extracellular space]
   Genes: Slc7a6 and Slc3a2

279. Y+LAT2 Utilized transport
   l-asparagine [cytosol] + sodium [extracellular space] + l-valine [extracellular space] -> l-valine [cytosol] + sodium [cytosol] + l-asparagine [extracellular space]
   Genes: Slc7a6 and Slc3a2

280. Y+LAT2 Utilized transport
   l-valine [cytosol] + sodium [extracellular space] + l-asparagine [extracellular space] -> l-asparagine [cytosol] + sodium [cytosol] + l-valine [extracellular space]
   Genes: Slc7a6 and Slc3a2

281. Y+LAT2 Utilized transport
   l-asparagine [cytosol] + sodium [extracellular space] + l-homoserine [extracellular space] -> l-homoserine [cytosol] + sodium [cytosol] + l-asparagine [extracellular space]
   Genes: Slc7a6 and Slc3a2

282. Y+LAT2 Utilized transport
   l-homoserine [cytosol] + sodium [extracellular space] + l-asparagine [extracellular space] -> l-asparagine [cytosol] + sodium [cytosol] + l-homoserine [extracellular space]
   Genes: Slc7a6 and Slc3a2

283. Y+LAT2 Utilized transport
   l-asparagine [cytosol] + sodium [extracellular space] + l-isoleucine [extracellular space] -> l-isoleucine [cytosol] + sodium [cytosol] + l-asparagine [extracellular space]
   Genes: Slc7a6 and Slc3a2

284. Y+LAT2 Utilized transport
   l-isoleucine [cytosol] + sodium [extracellular space] + l-asparagine [extracellular space] -> l-asparagine [cytosol] + sodium [cytosol] + l-isoleucine [extracellular space]
   Genes: Slc7a6 and Slc3a2

285. Amino Acid-Polyamine-Organocation (APC) TCDB:2.A.3.8.15
   l-asparagine [cytosol] + l-lysinium(1+) [extracellular space] -> l-lysinium(1+) [cytosol] + l-asparagine [extracellular space]
   Genes: (Slc7a6 or Slc7a9) and Slc3a2

286. Y+LAT2 Utilized transport
   l-lysinium(1+) [cytosol] + sodium [extracellular space] + l-asparagine [extracellular space] -> l-asparagine [cytosol] + sodium [cytosol] + l-lysinium(1+) [extracellular space]
   Genes: Slc7a6 and Slc3a2

287. Amino Acid-Polyamine-Organocation (APC) TCDB:2.A.3.8.15
   l-asparagine [cytosol] + ornithine [extracellular space] -> ornithine [cytosol] + l-asparagine [extracellular space]
   Genes: (Slc7a6 or Slc7a9) and Slc3a2

288. Y+LAT2 Utilized transport
   ornithine [cytosol] + sodium [extracellular space] + l-asparagine [extracellular space] -> l-asparagine [cytosol] + ornithine [extracellular space] + sodium [cytosol]
   Genes: Slc7a6 and Slc3a2

289. Amino Acid-Polyamine-Organocation (APC) TCDB:2.A.3.8.15
   l-asparagine [cytosol] + l-histidine [extracellular space] -> l-histidine [cytosol] + l-asparagine [extracellular space]
   Genes: (Slc7a6 or Slc7a9) and Slc3a2

290. Y+LAT2 Utilized transport
   l-histidine [cytosol] + sodium [extracellular space] + l-asparagine [extracellular space] -> l-asparagine [cytosol] + sodium [cytosol] + l-histidine [extracellular space]
   Genes: Slc7a6 and Slc3a2

291. Amino Acid-Polyamine-Organocation (APC) TCDB:2.A.3.8.15
   l-asparagine [cytosol] + l-citrulline [extracellular space] -> l-citrulline [cytosol] + l-asparagine [extracellular space]
   Genes: (Slc7a6 or Slc7a9) and Slc3a2

292. Y+LAT2 Utilized transport
   l-citrulline [cytosol] + sodium [extracellular space] + l-asparagine [extracellular space] -> l-asparagine [cytosol] + sodium [cytosol] + l-citrulline [extracellular space]
   Genes: Slc7a6 and Slc3a2

293. Y+LAT2 Utilized transport
   l-citrulline [cytosol] + l-lysinium(1+) [extracellular space] <-> l-lysinium(1+) [cytosol] + l-citrulline [extracellular space]
   Genes: Slc7a6 and Slc3a2

294. Y+LAT2 Utilized transport
   l-citrulline [cytosol] + l-histidine [extracellular space] <-> l-histidine [cytosol] + l-citrulline [extracellular space]
   Genes: Slc7a6 and Slc3a2

295. Amino Acid-Polyamine-Organocation (APC) TCDB:2.A.3.8.15
   glycine [cytosol] + l-citrulline [extracellular space] -> l-citrulline [cytosol] + glycine [extracellular space]
   Genes: (Slc7a6 or Slc7a9) and Slc3a2

296. Y+LAT2 Utilized transport
   l-citrulline [cytosol] + glycine [extracellular space] + sodium [extracellular space] -> glycine [cytosol] + sodium [cytosol] + l-citrulline [extracellular space]
   Genes: Slc7a6 and Slc3a2

297. Amino Acid-Polyamine-Organocation (APC) TCDB:2.A.3.8.15
   l-glutamine [cytosol] + l-citrulline [extracellular space] -> l-citrulline [cytosol] + l-glutamine [extracellular space]
   Genes: (Slc7a6 or Slc7a9) and Slc3a2

298. Y+LAT2 Utilized transport
   l-citrulline [cytosol] + sodium [extracellular space] + l-alanine [extracellular space] -> l-alanine [cytosol] + sodium [cytosol] + l-citrulline [extracellular space]
   Genes: Slc7a6 and Slc3a2

299. Amino Acid-Polyamine-Organocation (APC) TCDB:2.A.3.8.15
   l-serine [cytosol] + l-citrulline [extracellular space] -> l-citrulline [cytosol] + l-serine [extracellular space]
   Genes: (Slc7a6 or Slc7a9) and Slc3a2

300. Y+LAT2 Utilized transport
   l-citrulline [cytosol] + sodium [extracellular space] + l-glutamine [extracellular space] -> l-glutamine [cytosol] + sodium [cytosol] + l-citrulline [extracellular space]
   Genes: Slc7a6 and Slc3a2

301. Amino Acid-Polyamine-Organocation (APC) TCDB:2.A.3.8.15
   l-methionine [cytosol] + l-citrulline [extracellular space] -> l-citrulline [cytosol] + l-methionine [extracellular space]
   Genes: (Slc7a6 or Slc7a9) and Slc3a2

302. Y+LAT2 Utilized transport
   l-citrulline [cytosol] + sodium [extracellular space] + l-serine [extracellular space] -> l-serine [cytosol] + sodium [cytosol] + l-citrulline [extracellular space]
   Genes: Slc7a6 and Slc3a2

303. Amino Acid-Polyamine-Organocation (APC) TCDB:2.A.3.8.15
   l-tryptophan [cytosol] + l-citrulline [extracellular space] -> l-citrulline [cytosol] + l-tryptophan [extracellular space]
   Genes: (Slc7a6 or Slc7a9) and Slc3a2

304. Y+LAT2 Utilized transport
   l-citrulline [cytosol] + sodium [extracellular space] + l-methionine [extracellular space] -> l-methionine [cytosol] + sodium [cytosol] + l-citrulline [extracellular space]
   Genes: Slc7a6 and Slc3a2

305. Amino Acid-Polyamine-Organocation (APC) TCDB:2.A.3.8.15
   l-phenylalanine [cytosol] + l-citrulline [extracellular space] -> l-citrulline [cytosol] + l-phenylalanine [extracellular space]
   Genes: (Slc7a6 or Slc7a9) and Slc3a2

306. Y+LAT2 Utilized transport
   l-citrulline [cytosol] + sodium [extracellular space] + l-tryptophan [extracellular space] -> l-tryptophan [cytosol] + sodium [cytosol] + l-citrulline [extracellular space]
   Genes: Slc7a6 and Slc3a2

307. Amino Acid-Polyamine-Organocation (APC) TCDB:2.A.3.8.15
   l-tyrosine [cytosol] + l-citrulline [extracellular space] -> l-citrulline [cytosol] + l-tyrosine [extracellular space]
   Genes: (Slc7a6 or Slc7a9) and Slc3a2

308. Y+LAT2 Utilized transport
   l-citrulline [cytosol] + sodium [extracellular space] + l-phenylalanine [extracellular space] -> l-phenylalanine [cytosol] + sodium [cytosol] + l-citrulline [extracellular space]
   Genes: Slc7a6 and Slc3a2

309. Amino Acid-Polyamine-Organocation (APC) TCDB:2.A.3.8.15
   l-cysteine [cytosol] + l-citrulline [extracellular space] -> l-citrulline [cytosol] + l-cysteine [extracellular space]
   Genes: (Slc7a6 or Slc7a9) and Slc3a2

310. Y+LAT2 Utilized transport
   l-citrulline [cytosol] + sodium [extracellular space] + l-tyrosine [extracellular space] -> l-tyrosine [cytosol] + sodium [cytosol] + l-citrulline [extracellular space]
   Genes: Slc7a6 and Slc3a2

311. Amino Acid-Polyamine-Organocation (APC) TCDB:2.A.3.8.15
   l-leucine [cytosol] + l-citrulline [extracellular space] -> l-citrulline [cytosol] + l-leucine [extracellular space]
   Genes: (Slc7a6 or Slc7a9) and Slc3a2